One subsystem of . (ModelSEED/MicrobiomeNotebooks), a genome-scale metabolic model of Anaerostipes caccae L1-92: 11 reactions and 13 genes.
The model file names no subsystems; reactions are grouped by the subsystem or pathway that their identifiers have in BiGG, VMH, KEGG or MetaCyc, so a group may be only a fragment of its pathway.

1. Octanoyl-CoA:oxygen 2-oxidoreductase, EC 1.3.3.6, 1.3.99.-, 1.3.99.13
   FAD + H+ + Octanoyl-CoA ⇌ FADH2 + (2E)-Octenoyl-CoA  (cytosol)
   Genes: KCEMEB_09640 or KCEMEB_05300 or KCEMEB_05550 or KCEMEB_05880 or KCEMEB_09640 or KCEMEB_10745 or KCEMEB_16785 or KCEMEB_16800

2. (S)-3-Hydroxybutanoyl-CoA:NAD+ oxidoreductase, EC 1.1.1.211, 1.1.1.35
   NAD + (S)-3-Hydroxybutyryl-CoA ⇌ NADH + H+ + Acetoacetyl-CoA  (cytosol)
   Genes: KCEMEB_03395 or KCEMEB_05875 or KCEMEB_10755 or KCEMEB_13475 or KCEMEB_15500

3. Acetyl-CoA:acetyl-CoA C-acetyltransferase, EC 2.3.1.9
   2 Acetyl-CoA ⇌ CoA + Acetoacetyl-CoA  (cytosol)
   Genes: KCEMEB_10760 or KCEMEB_10760

4. Lauroyl-CoA:(acceptor) 2,3-oxidoreductase, EC 1.3.3.6, 1.3.99.-, 1.3.99.13
   FAD + H+ + Lauroyl-CoA ⇌ FADH2 + (2E)-Dodecenoyl-CoA  (cytosol)
   Genes: KCEMEB_09640 or KCEMEB_05300 or KCEMEB_05550 or KCEMEB_05880 or KCEMEB_09640 or KCEMEB_10745 or KCEMEB_16785 or KCEMEB_16800

5. Decanoyl-CoA:(acceptor) 2,3-oxidoreductase, EC 1.3.3.6, 1.3.99.-, 1.3.99.13
   FAD + H+ + Decanoyl-CoA ⇌ FADH2 + (2E)-Decenoyl-CoA  (cytosol)
   Genes: KCEMEB_09640 or KCEMEB_05300 or KCEMEB_05550 or KCEMEB_05880 or KCEMEB_09640 or KCEMEB_10745 or KCEMEB_16785 or KCEMEB_16800

6. Glutaryl-CoA:(acceptor) 2,3-oxidoreductase (decarboxylating), EC 1.3.99.7
   FAD + H+ + Glutaryl-CoA → CO2 + Crotonyl-CoA + FADH2  (cytosol)
   Genes: KCEMEB_05300 or KCEMEB_05550 or KCEMEB_05880 or KCEMEB_09640 or KCEMEB_10745 or KCEMEB_16785 or KCEMEB_16800

7. Butanoyl-CoA:oxygen 2-oxidoreductase, EC 1.3.3.6, 1.3.8.1, 1.3.99.-
   Crotonyl-CoA + FADH2 → FAD + H+ + Butyryl-CoA  (cytosol)
   Genes: KCEMEB_09640 or KCEMEB_05300 or KCEMEB_05550 or KCEMEB_05880 or KCEMEB_09640 or KCEMEB_10745 or KCEMEB_16785 or KCEMEB_16800 or KCEMEB_05880 or KCEMEB_16800

8. Tetradecanoyl-CoA:(acceptor) 2,3-oxidoreductase, EC 1.3.3.6, 1.3.99.-, 1.3.99.13
   FAD + H+ + Myristoyl-CoA ⇌ FADH2 + (2E)-Tetradecenoyl-CoA  (cytosol)
   Genes: KCEMEB_05300 or KCEMEB_05550 or KCEMEB_05880 or KCEMEB_09640 or KCEMEB_10745 or KCEMEB_16785 or KCEMEB_16800

9. Palmitoyl-CoA:oxygen 2-oxidoreductase, EC 1.3.3.6, 1.3.8.9, 1.3.99.-
   FAD + H+ + Palmitoyl-CoA ⇌ FADH2 + (2E)-Hexadecenoyl-CoA  (cytosol)
   Genes: KCEMEB_09640 or KCEMEB_05300 or KCEMEB_05550 or KCEMEB_05880 or KCEMEB_09640 or KCEMEB_10745 or KCEMEB_16785 or KCEMEB_16800

10. Hexanoyl-CoA:(acceptor) 2,3-oxidoreductase, EC 1.3.3.6, 1.3.8.1, 1.3.99.-
   FAD + H+ + Hexanoyl-CoA ⇌ FADH2 + (2E)-Hexenoyl-CoA  (cytosol)
   Genes: KCEMEB_09640 or KCEMEB_05300 or KCEMEB_05550 or KCEMEB_05880 or KCEMEB_09640 or KCEMEB_10745 or KCEMEB_16785 or KCEMEB_16800

11. (S)-3-Hydroxybutanoyl-CoA hydro-lyase, EC 4.2.1.-, 4.2.1.17, 4.2.1.55
   (S)-3-Hydroxybutyryl-CoA → H2O + Crotonyl-CoA  (cytosol)
   Genes: KCEMEB_03395 or KCEMEB_05875 or KCEMEB_10755 or KCEMEB_13475 or KCEMEB_15500

Subsystem: Fatty Acid Degradation